One subsystem of Sphingomonas_sp._SKA58_SEED_model (yw595/SEED), a genome-scale metabolic model of Sphingomonas sp. SKA58: 14 reactions and 17 genes.
The model file names no subsystems; reactions are grouped by the subsystem or pathway that their identifiers have in BiGG, VMH, KEGG or MetaCyc, so a group may be only a fragment of its pathway.

reaction | equation | compartment | EC | gene rule | PMID
L-Asparagine amidohydrolase | H2O + L-Asparagine → NH3 + L-Aspartate | cytosol | 3.5.1.38 | peg.2469 | -
L-Citrulline:L-aspartate ligase (AMP-forming) | ATP + L-Aspartate + Citrulline ⇌ PPi + AMP + L-Argininosuccinate | cytosol | 6.3.4.5 | peg.1253 | -
N-(L-Argininosuccinate) arginie-lyase | L-Argininosuccinate ⇌ L-Arginine + Fumarate | cytosol | 4.3.2.1 | peg.2984 | -
L-Aspartic acid:oxygen oxidoreductase (deaminating) | H2O + O2 + L-Aspartate → NH3 + H2O2 + Oxaloacetate | cytosol | 1.4.3.2 | peg.3007 | -
L-Aspartate:2-oxoglutarate aminotransferase | 2-Oxoglutarate + L-Aspartate ⇌ L-Glutamate + Oxaloacetate | cytosol | 2.6.1.1 | (peg.2785) or (peg.598) or (peg.1274) or (peg.2242) | -
L-1-Pyrroline-5-carboxylate:NAD+ oxidoreductase | 2 H2O + NAD + 1-Pyrroline-5-carboxylate ⇌ NADH + L-Glutamate + H+ | cytosol | 1.5.1.12 | peg.537 | -
L-Glutamate:NADP+ oxidoreductase (transaminating) | NADP + 2 L-Glutamate ⇌ NADPH + 2-Oxoglutarate + L-Glutamine + H+ | cytosol | 1.4.1.13 | peg.667 and peg.669 | -
L-Glutamate:NAD+ oxidoreductase (deaminating) | H2O + NAD + L-Glutamate ⇌ NADH + NH3 + 2-Oxoglutarate + H+ | cytosol | 1.4.1.2 | peg.1784 | -
L-Glutamine amidohydrolase | H2O + L-Glutamine → NH3 + L-Glutamate | cytosol | 3.5.1.38 | peg.388 | -
L-Glutamate:ammonia ligase (ADP-forming) | ATP + NH3 + L-Glutamate → ADP + Phosphate + L-Glutamine + H+ | cytosol | 6.3.1.2 | peg.1694 | -
L-Glutamine:D-fructose-6-phosphate aminotransferase (hexose | L-Glutamine + D-fructose-6-phosphate ⇌ L-Glutamate + D-Glucosamine phosphate | cytosol | 2.6.1.16 | peg.1238 | -
Succinate-semialdehyde:NAD+ oxidoreductase | H2O + NAD + 4-Oxobutanoate ⇌ NADH + Succinate + 2 H+ | cytosol | 1.2.1.24 | peg.313 | -
Succinate-semialdehyde:NADP+ oxidoreductase | H2O + NADP + 4-Oxobutanoate ⇌ NADPH + Succinate + 2 H+ | cytosol | 1.2.1.16, 1.2.1.79 | peg.313 | -
L-Alanine:NAD+ oxidoreductase (deaminating) | H2O + NAD + L-Alanine ⇌ NADH + NH3 + Pyruvate + H+ | cytosol | 1.4.1.1 | peg.1011 | -

Subsystem: Alanine, aspartate and glutamate metabolism